# Sphingolipid metabolism - Escherichia coli DH1
KEGG pathway edj00600
Organism: Escherichia coli DH1 (Prokaryotes > Bacteria > Enterobacteria > Escherichia)
Genes are placed on KEGG's reference pathway by orthology. The organism may not use every step.
Class: Metabolism > Lipid metabolism

Reactions:
- Digalactosylceramide => Galactosylceramide. Digalactosylceramide + H2O <=> Galactosylceramide + D-Galactose (R04019, EC 3.2.1.22). Catalysed by alpha-galactosidase: melA (ECDH1ME8569_3978).
- Lactosylceramide => Glucosylceramide. Lactosylceramide + H2O <=> Glucosylceramide + D-Galactose (R03355, EC 3.2.1.23). Catalysed by beta-galactosidase: lacZ (ECDH1ME8569_0331).
- alpha-D-Galactosyl-(1->4)-beta-D-galactosyl-(1->4)-beta-D-glucosyl-(1<->1)-ceramide => Lactosylceramide. alpha-D-Galactosyl-(1->4)-beta-D-galactosyl-(1->4)-beta-D-glucosyl-(1<->1)-ceramide + H2O <=> D-Galactose + Lactosylceramide (R03618, EC 3.2.1.22). Catalysed by alpha-galactosidase: melA.
